Nitrogen metabolism in Bradyrhizobium oligotrophicum S58
Subsystem of Path2Models BMID000000142600, a genome-scale metabolic model of Bradyrhizobium oligotrophicum S58. It holds 28 reactions and 32 genes.
The model assigns no subsystems; reactions are grouped by the KEGG pathway of their KEGG reaction, so a group may be only a fragment of its pathway. Arrows are two-way because the pipeline did not curate directions.

1. L-Glutamate:ammonia ligase (ADP-forming), EC 6.3.1.2
   H(+) + L-glutamine zwitterion + ADP + phosphate <-> NH4(+) + ATP + L-glutamate  (intracellular)
   Genes: S58_RS03945 [S58_08000] or glnA [S58_33860] or S58_RS20060 [S58_40990] or glsA [S58_44890]

2. L-Glutamate:NADP+ oxidoreductase (transaminating), EC 1.4.1.13
   H(+) + 2-oxoglutarate + L-glutamine zwitterion + NADPH <-> NADP(+) + 2 L-glutamate  (intracellular)
   Genes: gltB [S58_64110] or S58_RS31395 [S58_64120] or S58_RS25080 [S58_51180] or S58_RS30090 [S58_61440] or asnB [S58_08530] or asnB [S58_21600] or asnB [S58_25300] or asnB [S58_28580] or S58_RS33220 [S58_67790]

3. L-glutamate:NAD+ oxidoreductase (transaminating), EC 1.4.1.14
   H(+) + NADH(2-) + 2-oxoglutarate + L-glutamine zwitterion <-> NAD(+) + 2 L-glutamate  (intracellular)
   Genes: gltB [S58_64110] or S58_RS31395 [S58_64120] or S58_RS25080 [S58_51180] or S58_RS30090 [S58_61440] or asnB [S58_08530] or asnB [S58_21600] or asnB [S58_25300] or asnB [S58_28580] or S58_RS33220 [S58_67790]

4. L-glutamate:NAD+ oxidoreductase (deaminating), EC 1.4.1.2, 1.4.1.3, 1.4.1.4
   H2O + NAD(+) + L-glutamate <-> H(+) + NADH(2-) + NH4(+) + 2-oxoglutarate  (intracellular)
   Genes: S58_RS25080 [S58_51180] or S58_RS30090 [S58_61440] or gltB [S58_64110] or S58_RS31395 [S58_64120]

5. L-Glutamate:NADP+ oxidoreductase (deaminating), EC 1.4.1.13, 1.4.1.2, 1.4.1.3, 1.4.1.4
   H2O + NADP(+) + L-glutamate <-> H(+) + NH4(+) + 2-oxoglutarate + NADPH  (intracellular)
   Genes: S58_RS25080 [S58_51180] or S58_RS30090 [S58_61440] or gltB [S58_64110] or S58_RS31395 [S58_64120]

6. Formamide amidohydrolase, EC 3.5.1.49
   formamide + H2O <-> NH4(+) + formate  (intracellular)
   Genes: fmdA [S58_05840] or S58_RS35535 [S58_72510]

7. ammonia:NAD+ oxidoreductase, EC 1.7.1.10, 1.7.99.1
   2 H(+) + NADH(2-) + hydroxylamine <-> NH4(+) + H2O + NAD(+)  (intracellular)
   Genes: S58_RS33400 [S58_68130] or S58_RS33440 [S58_68210]

8. NIRBD-RXN.c, EC 1.6.6.-, 1.7.1.4
   5 H(+) + 3 NADH(2-) + nitrite <-> NH4(+) + 2 H2O + 3 NAD(+)  (intracellular)
   Genes: S58_RS25180 [S58_51380]

9. nitrite:NAD+ oxidoreductase, EC 1.17.3.2, 1.7.1.1, 1.7.1.2
   H(+) + NADH(2-) + nitrate <-> nitrite + H2O + NAD(+)  (intracellular)
   Genes: S58_RS25175 [S58_51370] or napA [S58_60900] or S58_RS29835 [S58_60910]

10. nitrous-oxide:NAD+ oxidoreductase, EC 1.7.1.14, 1.7.2.5, 1.7.99.7
   H2O + dinitrogen oxide + NAD(+) <-> H(+) + NADH(2-) + 2 nitric oxide  (intracellular)
   Genes: S58_RS28265 [S58_57710] or S58_RS28270 [S58_57720]

11. nitric-oxide:ferricytochrome-c oxidoreductase, EC 1.7.2.1
   H2O + nitric oxide + ferricytochrome c <-> H(+) + nitrite + ferrocytochrome c  (intracellular)
   Genes: nirK [S58_13390] or S58_RS33400 [S58_68130] or S58_RS33440 [S58_68210]

12. nitrogen:ferricytochrome-c oxidoreductase (N2O-forming), EC 1.7.2.4
   H2O + 2 ferricytochrome c + dinitrogen <-> 2 H(+) + 2 ferrocytochrome c + dinitrogen oxide  (intracellular)
   Genes: nosZ [S58_64860]

13. nitrous-oxide:ferricytochrome-c oxidoreductase, EC 1.7.2.5
   H2O + 2 ferricytochrome c + dinitrogen oxide <-> 2 H(+) + 2 nitric oxide + 2 ferrocytochrome c  (intracellular)
   Genes: S58_RS28265 [S58_57710] or S58_RS28270 [S58_57720]

14. ammonia:ferricytochrome-c oxidoreductase, EC 1.7.2.2
   6 H(+) + nitrite + 6 ferrocytochrome c <-> NH4(+) + 2 H2O + 6 ferricytochrome c  (intracellular)
   Genes: S58_RS25180 [S58_51380]

15. Nitrite reductase (NAD(P)H), EC 1.7.1.4
   5 H(+) + nitrite + 3 NADPH <-> NH4(+) + 2 H2O + 3 NADP(+)  (intracellular)
   Genes: S58_RS25180 [S58_51380]

16. nitrite:NADP+ oxidoreductase, EC 1.7.1.1, 1.7.1.2, 1.7.1.3
   H(+) + nitrate + NADPH <-> nitrite + H2O + NADP(+)  (intracellular)
   Genes: S58_RS25175 [S58_51370] or napA [S58_60900] or S58_RS29835 [S58_60910]

17. nitrous-oxide:NADP+ oxidoreductase, EC 1.7.1.14, 1.7.2.5
   H2O + NADP(+) + dinitrogen oxide <-> H(+) + 2 nitric oxide + NADPH  (intracellular)
   Genes: S58_RS28265 [S58_57710] or S58_RS28270 [S58_57720]

18. nitric-oxide:oxidized azurin oxidoreductase, EC 1.7.2.1
   H2O + nitric oxide + an oxidized azurin <-> H(+) + nitrite + a reduced azurin  (intracellular)
   Genes: nirK [S58_13390] or S58_RS33400 [S58_68130] or S58_RS33440 [S58_68210]

19. nitrite:acceptor oxidoreductase, EC 1.7.99.4
   nitrite + H2O + an oxidized electron acceptor <-> nitrate + AH2  (intracellular)
   Genes: S58_RS25175 [S58_51370] or napA [S58_60900] or S58_RS29835 [S58_60910]

20. nitrite:ferredoxin oxidoreductase, EC 1.7.7.2
   nitrite + 2 oxidized ferredoxin + H2O <-> 2 reduced ferredoxin + nitrate  (intracellular)
   Genes: S58_RS25175 [S58_51370] or napA [S58_60900] or S58_RS29835 [S58_60910]

21. reduced ferredoxin:dinitrogen oxidoreductase (ATP-hydrolysing), EC 1.18.6.1
   8 H(+) + 8 reduced ferredoxin + 16 H2O + 16 ATP + dinitrogen <-> 2 NH4(+) + 8 oxidized ferredoxin + 16 ADP + 16 phosphate + H2  (intracellular)
   Genes: nifH [S58_22660] or nifD [S58_22670] or nifK [S58_22680] or nifH [S58_23100] or nifW [S58_23150]

22. Ammonia:ferredoxin oxidoreductase, EC 1.7.7.1
   7 H(+) + nitrite + 6 reduced ferredoxin <-> NH4(+) + 6 oxidized ferredoxin + 2 H2O  (intracellular)
   Genes: S58_RS25180 [S58_51380]

23. Reduced flavodoxin:dinitrogen oxidoreductase (ATP-hydrolysing), EC 1.19.6.1
   H2O + ATP + 6 a reduced flavodoxin + dinitrogen <-> 2 NH4(+) + 6 an oxidized flavodoxin + ADP + phosphate  (intracellular)
   Genes: nifH [S58_22660] or nifD [S58_22670] or nifK [S58_22680] or nifH [S58_23100] or nifW [S58_23150]

24. R09809, EC 1.7.1.14
   H2O + dinitrogen oxide <-> NH4(+) + nitric oxide  (intracellular)
   Genes: S58_RS28265 [S58_57710] or S58_RS28270 [S58_57720]

25. R09808, EC 1.7.1.14
   dinitrogen oxide + dinitrogen <-> hydrogen azide + nitric oxide  (intracellular)
   Genes: S58_RS28265 [S58_57710] or S58_RS28270 [S58_57720]

26. ethylnitronate:oxygen 2-oxidoreductase (nitrite-forming), EC 1.13.12.16
   H(+) + nitrite + H2O + flavin mononucleotide + acetaldehyde <-> FMNH2 + nitroethane + dioxygen  (intracellular)
   Genes: S58_RS05105 [S58_10310] or S58_RS15925 [S58_32500] or S58_RS15930 [S58_32510]

27. carbonate hydro-lyase (carbon-dioxide-forming), EC 1.6.5.4, 4.2.1.1
   H(+) + bicarbonate <-> CO(2) + H2O  (intracellular)
   Genes: S58_RS01840 [S58_03680] or S58_RS03495 [S58_07070]

28. Cyanate C-N-lyase, EC 4.2.1.104
   H(+) + CO(2) + carbamate <-> H(+) + isocyanic acid + bicarbonate  (intracellular)
   Genes: cynS [S58_48450]

Genes: gltB, S58_RS31395, S58_RS25080, S58_RS30090, asnB, S58_RS33220, S58_RS03945, glnA, S58_RS20060, glsA, fmdA, S58_RS35535, S58_RS25175, napA, S58_RS29835, S58_RS05105, S58_RS15925, S58_RS15930, S58_RS33400, S58_RS33440, S58_RS25180, nirK, nifH, nifD, nifK, nifW, nosZ, S58_RS01840, S58_RS03495, cynS, S58_RS28265, S58_RS28270